E_coli_UTI89 (behzadk/ParaGEM): Exchange and demand reactions
Organism: an organism or community that the file does not name
330 reactions.

Boundary reactions, extracellular space, both ways: (R)-Propane-1,2-diol; (S)-Propane-1,2-diol; D-Glucose; H2O; 1,4-alpha-D-glucan; 2',3'-Cyclic AMP; 2',3'-Cyclic CMP; 2',3'-Cyclic GMP; 2',3'-Cyclic UMP; 2,3-diaminopropionate; Meso-2,6-Diaminoheptanedioate; H+; 2-Phosphoglycolate; D-Glycerate 2-phosphate; 3,4-Dihydroxybenzoate; 3,4-Dihydroxyphenylacetaldehyde; L-Leucine; 3'-AMP; 3'-cmp; 3'-GMP; 3 Hydroxyphenylacetic acid; 3-Hydroxypropanoate; L-alanine-D-glutamate-meso-2,6-diaminoheptanedioate; 3-Phospho-D-glycerate; 3'-UMP; 4-Hydroxybenzoate; 4-Hydroxyphenylacetaldehyde; L-Alanine; 4-Hydroxy-L-threonine; Chloride; L-alanine-D-glutamate-meso-2,6-diaminoheptanedioate-D-alanine; 5-Dehydro-D-gluconate; 5-Methylthio-D-ribose; L-Arabinose; 4-Aminobutanoate; Acetoacetate; Acetaldehyde; N-Acetyl-D-galactosamine 1-phosphate; N-Acetyl-D-galactosamine; N-Acetyl-D-glucosamine 1-phosphate; N-Acetyl-D-glucosamine; Acetate; Choline; N-Acetyl-D-mannosamine; N-Acetylmuramate; N-Acetylneuraminate; 4-Amino-4-deoxy-L-arabinose modified core oligosaccharide lipid A; Cis-Aconitate; Phosphate; O-Acetyl-L-serine; Adenosine; Inosine; Ammonium; Adenine; Agmatine; 2-Oxoglutarate; L-Malate; D-Alanyl-D-alanine; L-Asparagine; L-Cysteine; D-Alanine; L-Glutamine; Glycine; L-Serine; L-Threonine; L-Arginine; D-Allose; Allantoin; AMP; Cys-Gly; Maltose; Maltotriose; N-Acetyl-D-glucosamine(anhydrous)N-Acetylmuramic acid; D Arabinose; Fe3+; Arbutin; L-Lysine; Ornithine; L-Ascorbate; L-Aspartate; L-Phenylalanine; Arsenite; Arsenate; Potassium; L-Proline; Beta-Alanine; Cellobiose; Methanol; Alpha Methyl D glucoside; Beta Methylglucoside; Butanol; Butanesulfonate; Butyrate (n-C4:0); Benzoate; Calcium; 1,5-Diaminopentane; Choline sulfate; N,N'-diacetylchitobiose; Citrate; Magnesium; Mn2+; Co2+; Zinc; Succinate; Formate; Cold adapted KDO(2)-lipid (A); Oxalate; CMP; CO2; Core oligosaccharide lipid A; Core oligosaccharide lipid A diphosphate; L-Carnitine; Cytosine; Crotonobetaine; Cu2+; Cu+; Hydrogen cyanide; Cyanate; O2; D-Cysteine; L-Glutamate; Cytidine; Deoxyadenosine; Deoxyinosine; DAMP; Decanoate (n-C10:0); DCMP; Deoxycytidine; Dodecanoate (n-C12:0); 2-Dehydro-3-deoxy-D-gluconate; DGMP; Deoxyguanosine; Dihydroxyacetone; DIMP; D-Lactate; Dimethyl sulfide; Dimethyl sulfoxide; Dopamine; Deoxyribose; D-Serine; DTMP; DUMP; Deoxyuridine; 1-deoxy-D-xylulose; (enterobacterial common antigen)x4 core oligosaccharide lipid A; Phosphoethanolamine KDO(2)-lipid (A); D-Galacturonate; Hexadecanoate (n-C16:0); Hexadecenoate (n-C16:1); Octadecanoate (n-C18:0).

Boundary reactions, extracellular space, both ways: Octadecenoate (n-C18:1); Tetradecanoate (n-C14:0); Ethanolamine; Ethanesulfonate; Ethanol; H2; D-Fructose 6-phosphate; Formaldehyde; Fe2+; Ferric 2,3-dihydroxybenzoylserine; Enterochelin; Fe-enterobactin; Ferroxamine; Ferroxamine minus Fe(3); Formamide; D-Fructose; D-Fructuronate; L-Fucose; Fumarate; D-Glucose 1-phosphate; Sn-Glycero-3-phosphocholine; Sn-Glycero-3-phosphoethanolamine; Glycerophosphoglycerol; Sn-Glycero-3-phospho-1-inositol; Glycerophosphoserine; D-Glucose 6-phosphate; Alpha-D-Galactose 1-phosphate; D-Galactose; Beta D-Galactose; L-Galactonate; D-Galactonate; D-Galactarate; Galactitol; D-Glucosamine 6-phosphate; D-Glucosamine; GDP; Reduced glutathione; D-Gluconate; D Gluconate; D-Glucarate; D-Glucuronate 1-phosphate; D-Glucuronate; D-Glutamate; Glycerol 3-phosphate; D-Glyceraldehyde; Glycine betaine; Glycerol 2-phosphate; (R)-Glycerate; Glycolate; Glycerol; GMP; Guanosine; Hydrogen peroxide; GTP; Guanine; Hydrogen sulfide; 3-hydroxycinnamic acid; L-Histidine; L-Homoserine; 4-Hydroxyphenylacetate; 3-(3-hydroxy-phenyl)propionate; Hydroquinone; Hypoxanthine; Hexanoate (n-C6:0); Taurine; Isocitrate; L-Idonate; L-Isoleucine; IMP; Indole; Myo-Inositol; Isethionic acid; KDO(2)-lipid IV(A); Lactose; L-alanine-D-glutamate; L-alanine-L-glutamate; KDO(2)-lipid (A); Hepta-acylated core oligosaccharide lipid A (E. coli); Hepta-acylated KDO(2)-lipid (A); Lipoate; L-Lactate; L-Lyxose; D-Malate; Maltohexaose; Maltopentaose; Maltotetraose; D-Mannose 6-phosphate; D-Mannose; 2(alpha-D-Mannosyl)-D-glycerate; Melibiose; L-Methionine; L-Methionine Sulfoxide; L-methionine-R-sulfoxide; Myo-Inositol hexakisphosphate; D-Mannitol; Molybdate; Undecaprenyl-diphospho-N-acetylmuramoyl-(N-acetylglucosamine)-L-ala-D-glu-meso-2,6-diaminopimeloyl-D-ala-D-ala; Methanesulfonate; Nitrous oxide; Nicotinate; NMN; Nitrite; UMP; N Ribosylnicotinamide C11H15N2O5; Nitrate; Nitric oxide; Uridine; Oxaloacetate; Octanoate (n-C8:0); Orotate; Phenylacetaldehyde; Phenylacetic acid; Phenethylamine; (R)-Pantothenate; Propanal; Propionate (n-C3:0); Phenylpropanoate; Phosphonate; L-Prolinylglycine; O-Phospho-L-serine; Putrescine; Pyridoxamine; Pyridoxine; Pyridoxal; Pyruvate; Quinate; UDPglucose; Sulfate; Urate; L-Tryptophan; L-Tyrosine; L-Valine; Alpha-D-Ribose 5-phosphate; Raffinose; Spermidine; Thiocyanate; UDPgalactose; Urea; D-Ribose; L-Rhamnose; Salmochelin-S4-Fe-III; Salmochelin-S4; D-Sorbitol; Shikimate; Sulfite; Sulfur; Sucrose; Sulfoacetate; D-Tagatose; D-tartrate.

Boundary reactions, extracellular space, both ways: L-tartrate; Tetrathionate; Thiamin; Thymidine; Thymine; L-Threonine O-3-phosphate; Trimethylamine; Trimethylamine N-oxide; Toluene; Trehalose; Thiosulfate; Tetradecenoate (n-C14:1); Tyramine; Phosphotyrosine; UDP-N-acetyl-D-glucosamine; UDP-N-acetyl-D-galactosamine; UDP-D-glucuronate; Uracil; Xanthine; Xanthosine 5'-phosphate; Xanthosine; D-Xylose; L-Xylulose.

Boundary reactions, cytosol, leaves the system: 2-Octaprenyl-6-hydroxyphenol; P-Cresol; 4-Hydroxy-benzyl alcohol; 5'-deoxyribose; Bis-molybdopterin guanine dinucleotide; 4-hydroxy-5-methyl-3(2H)-furanone; Lipoate (protein bound).